One subsystem of Lactobacillus ultunensis DSM 16047 (Tjmoutinho/Lactobacillus), a genome-scale metabolic model of Lactobacillus ultunensis DSM 16047: 4 reactions and 3 genes.
The model file names no subsystems; reactions are grouped by the subsystem or pathway that their identifiers have in BiGG, VMH, KEGG or MetaCyc, so a group may be only a fragment of its pathway.

- H2O + H+ + Cyromazine <-> NH3 + N-Cyclopropylammeline in the cytosol. rxn04779 (EC 3.5.4.-), encoded by 525365_._8_._peg_._1989.
- H2O + H+ + N-Cyclopropylammeline <-> NH3 + N-Cyclopropylammelide in the cytosol. rxn04780 (EC 3.5.4.-), encoded by 525365_._8_._peg_._1989.
- H2O + H+ + N-Cyclopropylammelide <-> Cyanuric acid + Cyclopropylamine in the cytosol. rxn04781 (EC 3.5.4.-), encoded by 525365_._8_._peg_._1989.
- H2O + Biuret <-> NH3 + Allophanate in the cytosol. biuret amidohydrolase (EC 3.5.1.84), encoded by 525365_._8_._peg_._1327 or 525365_._8_._peg_._724.

Subsystem: Atrazine degradation